Cardiolipin Biosynthesis CL(a-13:0/i-12:0/i-20:0/a-25:0) (SMP0045513, PW046419)

Organism: Homo sapiens
Category: Metabolite Pathway / Disease

Summary:
Cardiolipin (CL) is an important component of the inner mitochondrial membrane where it constitutes about 20% of the total lipid composition. It is essential for the optimal function of numerous enzymes that are involved in mitochondrial energy metabolism. (Wikipedia) Cardiolipin biosynthesis occurs mainly in the mitochondria, but there also exists an alternative synthesis route for CDP-diacylglycerol that takes place in the endoplasmic reticulum. This second route may supplement this pathway. All membrane-localized enzymes are coloured dark green in the image. First, dihydroxyacetone phosphate (or glycerone phosphate) from glycolysis is used by the cytosolic enzyme glycerol-3-phosphate dehydrogenase [NAD(+)] to synthesize sn-glycerol 3-phosphate. Second, the mitochondrial outer membrane enzyme glycerol-3-phosphate acyltransferase esterifies an acyl-group to the sn-1 position of sn-glycerol 3-phosphate to form 1-acyl-sn-glycerol 3-phosphate (lysophosphatidic acid or LPA). Third, the enzyme 1-acyl-sn-glycerol-3-phosphate acyltransferase converts LPA into phosphatidic acid (PA or 1,2-diacyl-sn-glycerol 3-phosphate) by esterifying an acyl-group to the sn-2 position of the glycerol backbone. PA is then transferred to the inner mitochondrial membrane to continue cardiolipin synthesis. Fourth, magnesium-dependent phosphatidate cytidylyltransferase catalyzes the conversion of PA into CDP-diacylglycerol. Fifth, CDP-diacylglycerol--glycerol-3-phosphate 3-phosphatidyltransferase synthesizes phosphatidylglycerophosphate (PGP). Sixth, phosphatidylglycerophosphatase and protein-tyrosine phosphatase dephosphorylates PGP to form phosphatidylglycerol (PG). Last, cardiolipin synthase catalyzes the synthesis of cardiolipin by transferring a phosphatidyl group from a second CDP-diacylglycerol to PG. It requires a divalent metal cation cofactor. Newly synthesized cardiolipins undergo remodeling, a process carried out by the enzyme tafazzin. A mutated tafazzin gene disrupts this post-synthetic remodeling and causes Barth syndrome (BTHS), an X-linked human disease (PMID: 16973164). BTHS patients seem to lack acyl specificity and consequently, many potential cardiolipin species can exist (PMID: 16226238).

Steps:
1. NADH + Dihydroxyacetone phosphate + Hydrogen Ion => NAD + Glycerol 3-phosphate; catalyst: Glycerol-3-phosphate dehydrogenase [NAD(+)], cytoplasmic (GPD1)
2. Anteisotridecanoyl-CoA + Glycerol 3-phosphate => Coenzyme A + LPA(a-13:0/0:0); catalyst: Glycerol-3-phosphate acyltransferase 1, mitochondrial (GPAM)
3. Isododecanoyl-CoA + LPA(a-13:0/0:0) => Coenzyme A + PA(a-13:0/i-12:0); catalyst: 1-acyl-sn-glycerol-3-phosphate acyltransferase epsilon (AGPAT5)
4. PA(a-13:0/i-12:0) + Cytidine triphosphate => CDP-DG(a-13:0/i-12:0) + Pyrophosphate; catalyst: Phosphatidate cytidylyltransferase 2 (CDS2); EC 2.7.7.41
5. CDP-DG(a-13:0/i-12:0) + Glycerol 3-phosphate => Cytidine monophosphate + PGP(a-13:0/i-12:0); catalyst: CDP-diacylglycerol--glycerol-3-phosphate 3-phosphatidyltransferase, mitochondrial (PGS1); EC 2.7.8.5
6. Water + PGP(a-13:0/i-12:0) => PG(a-13:0/i-12:0) + Phosphate; catalyst: Phosphatidylglycerophosphatase and protein-tyrosine phosphatase 1 (PTPMT1)
7. CDP-DG(i-20:0/a-25:0) + PG(a-13:0/i-12:0) => Cytidine monophosphate + CL(a-13:0/i-12:0/i-20:0/a-25:0); catalyst: Cardiolipin synthase (CRLS1)

Linked pathways:
Glycolysis via Dihydroxyacetone phosphate

Proteins:
Phosphatidate cytidylyltransferase 2 (CDS2, O95674); Cardiolipin synthase (CRLS1, Q9UJA2); CDP-diacylglycerol--glycerol-3-phosphate 3-phosphatidyltransferase, mitochondrial (PGS1, Q32NB8); Glycerol-3-phosphate acyltransferase 1, mitochondrial (GPAM, Q9HCL2); Glycerol-3-phosphate dehydrogenase [NAD(+)], cytoplasmic (GPD1, P21695); Phosphatidylglycerophosphatase and protein-tyrosine phosphatase 1 (PTPMT1, Q8WUK0); 1-acyl-sn-glycerol-3-phosphate acyltransferase epsilon (AGPAT5, Q9NUQ2)

Metabolites:
Anteisotridecanoyl-CoA; CDP-DG(a-13:0/i-12:0); CDP-DG(i-20:0/a-25:0); CL(a-13:0/i-12:0/i-20:0/a-25:0); Coenzyme A; Cytidine monophosphate; Cytidine triphosphate; Dihydroxyacetone phosphate; Glycerol 3-phosphate; Hydrogen Ion; Isododecanoyl-CoA; LPA(a-13:0/0:0); NAD; NADH; PA(a-13:0/i-12:0); PG(a-13:0/i-12:0); PGP(a-13:0/i-12:0); Phosphate; Pyrophosphate; Water

References:
PMID 16678169, PMID 21173190, PMID 22409430, PMID 18238778, PMID 16460752, PMID 24549054, PMID 7772607, PMID 14702039, PMID 17974005